Cardiolipin Biosynthesis CL(16:1(9Z)/18:1(9Z)/20:3(5Z,8Z,11Z)/20:4(5Z,8Z,11Z,14Z)) (SMP0084140, PW085158)

Organism: Caenorhabditis elegans
Category: Metabolic

Summary
Cardiolipin (CL) is an important component of the inner mitochondrial membrane where it constitutes about 20% of the total lipid composition. It is essential for the optimal function of numerous enzymes that are involved in mitochondrial energy metabolism (Wikipedia). Cardiolipin biosynthesis occurs mainly in the mitochondria, but there also exists an alternative synthesis route for CDP-diacylglycerol that takes place in the endoplasmic reticulum. This second route may supplement this pathway. All membrane-localized enzymes are coloured dark green in the image. First, dihydroxyacetone phosphate (or glycerone phosphate) from glycolysis is used by the cytosolic enzyme glycerol-3-phosphate dehydrogenase [NAD(+)] to synthesize sn-glycerol 3-phosphate. Second, the mitochondrial outer membrane enzyme glycerol-3-phosphate acyltransferase esterifies an acyl-group to the sn-1 position of sn-glycerol 3-phosphate to form 1-acyl-sn-glycerol 3-phosphate (lysophosphatidic acid or LPA). Third, the enzyme 1-acyl-sn-glycerol-3-phosphate acyltransferase converts LPA into phosphatidic acid (PA or 1,2-diacyl-sn-glycerol 3-phosphate) by esterifying an acyl-group to the sn-2 position of the glycerol backbone. PA is then transferred to the inner mitochondrial membrane to continue cardiolipin synthesis. Fourth, magnesium-dependent phosphatidate cytidylyltransferase catalyzes the conversion of PA into CDP-diacylglycerol. Fifth, CDP-diacylglycerol--glycerol-3-phosphate 3-phosphatidyltransferase synthesizes phosphatidylglycerophosphate (PGP). Sixth, phosphatidylglycerophosphatase and protein-tyrosine phosphatase dephosphorylates PGP to form phosphatidylglycerol (PG). Last, cardiolipin synthase catalyzes the synthesis of cardiolipin by transferring a phosphatidyl group from a second CDP-diacylglycerol to PG.

Reactions
1. NADH + Dihydroxyacetone phosphate + Hydrogen Ion => NAD + Glycerol 3-phosphate; enzyme: Glycerol-3-phosphate dehydrogenase [NAD(+)], cytoplasmic (gpdh-2)
2. Palmitoleyl-CoA + Glycerol 3-phosphate => Coenzyme A + LPA(16:1(9Z)/0:0); enzyme: Probable glycerol-3-phosphate acyltransferase, mitochondrial (acl-6)
3. LPA(16:1(9Z)/0:0) + Oleoyl-CoA => Coenzyme A + PA(16:1(9Z)/18:1(9Z)); enzyme: Putative 1-acyl-sn-glycerol-3-phosphate acyltransferase acl-1 (acl-1)
4. Transport: PA(16:1(9Z)/18:1(9Z)) [Mitochondrial Outer Membrane] => PA(16:1(9Z)/18:1(9Z)) [Mitochondrial Inner Membrane]
5. PA(16:1(9Z)/18:1(9Z)) + Cytidine triphosphate => Pyrophosphate + CDP-DG(16:1(9Z)/18:1(9Z)); enzyme: Phosphatidate cytidylyltransferase (cdgs-1); EC 2.7.7.41
6. Glycerol 3-phosphate + CDP-DG(16:1(9Z)/18:1(9Z)) => Cytidine monophosphate + PGP(16:1(9Z)/18:1(9Z)); enzyme: CDP-diacylglycerol--glycerol-3-phosphate 3-phosphatidyltransferase (pgs-1); EC 2.7.8.5
7. Water + PGP(16:1(9Z)/18:1(9Z)) => PG(16:1(9Z)/18:1(9Z)) + Phosphate; enzyme: Uncharacterized protein (F13D11.3)
8. PG(16:1(9Z)/18:1(9Z)) + CDP-DG(20:3(5Z,8Z,11Z)/20:4(5Z,8Z,11Z,14Z)) => Cytidine monophosphate + CL(16:1(9Z)/18:1(9Z)/20:3(5Z,8Z,11Z)/20:4(5Z,8Z,11Z,14Z)); enzyme: Probable cardiolipin synthase (CMP-forming) (crls-1)

Linked pathways
Glycolysis via Dihydroxyacetone phosphate

Proteins
Probable glycerol-3-phosphate dehydrogenase 2 (gpdh-2, P34517); Probable cardiolipin synthase (CMP-forming) (crls-1, O01916); Uncharacterized protein (F13D11.3, Q19388); CDP-diacylglycerol--glycerol-3-phosphate 3-phosphatidyltransferase (pgs-1, Q9BL79); Phosphatidate cytidylyltransferase (cdgs-1, P53439); Putative 1-acyl-sn-glycerol-3-phosphate acyltransferase acl-1 (acl-1, Q93841); Probable glycerol-3-phosphate acyltransferase, mitochondrial (acl-6, Q22949)

Metabolites
CDP-DG(16:1(9Z)/18:1(9Z)); CDP-DG(20:3(5Z,8Z,11Z)/20:4(5Z,8Z,11Z,14Z)); CL(16:1(9Z)/18:1(9Z)/20:3(5Z,8Z,11Z)/20:4(5Z,8Z,11Z,14Z)); Coenzyme A; Cytidine monophosphate; Cytidine triphosphate; Dihydroxyacetone phosphate; Glycerol 3-phosphate; Hydrogen Ion; LPA(16:1(9Z)/0:0); NAD; NADH; Oleoyl-CoA; PA(16:1(9Z)/18:1(9Z)); PG(16:1(9Z)/18:1(9Z)); PGP(16:1(9Z)/18:1(9Z)); Palmitoleyl-CoA; Phosphate; Pyrophosphate; Water